One subsystem of Escherichia coli str. K-12 substr. MG1655 (brsynth/rpExtractSink), a genome-scale metabolic model of Escherichia coli K-12: 6 reactions and 10 genes.
The model file names no subsystems; reactions are grouped by the subsystem or pathway that their identifiers have in BiGG, VMH, KEGG or MetaCyc, so a group may be only a fragment of its pathway.

- H2O + lactose => alpha-D-galactose + D-glucose in the periplasmic space. R33840A2C (EC 3.2.1.108, 3.2.1.23), encoded by BGLX_ECOLI.
- ATP + D-tagatofuranose 6-phosphate => H(+) + D-tagatofuranose 1,6-bisphosphate + ADP in the cytoplasm. R408A2A8E (EC 2.7.1.11, 2.7.1.144, 2.7.1.56), encoded by PFKA_ECOLI.
- D-tagatofuranose 1,6-bisphosphate <=> D-glyceraldehyde 3-phosphate + dihydroxyacetone phosphate in the cytoplasm. RBFB0CB66 (EC 4.1.2.40), encoded by (GATY_ECOLI and GATZ_ECOLI) or (KBAY_ECOLI and KBAZ_ECOLI).
- UDP-alpha-D-glucose <=> UDP-D-galactose in the cytoplasm. RB5B9000C (EC 5.1.3.2), encoded by GALE_ECOLI.
- H2O + lactose => alpha-D-galactose + D-glucose in the cytoplasm. RF674A578 (EC 3.2.1.108, 3.2.1.23), encoded by BGAL_ECOLI.
- H(+) + alpha-D-galactose 1-phosphate + ADP <=> ATP + alpha-D-galactose in the cytoplasm. RFD0BABE2 (EC 2.7.1.6), encoded by GAL1_ECOLI or WCAK_ECOLI.

Genes: BGLX_ECOLI, PFKA_ECOLI, GALE_ECOLI, GATY_ECOLI, GATZ_ECOLI, KBAY_ECOLI, KBAZ_ECOLI, BGAL_ECOLI, GAL1_ECOLI, WCAK_ECOLI

Subsystem: seed:Lactose and Galactose Uptake and Utilization